protein (wtscott31/megasphaera-mjr8396c-gem): PWY-8440
Organism: Bifidobacterium adolescentis
5 reactions and 2 genes.

- NAD + 1,2-Ethanediol ⇌ H+ + NADH + Glycolaldehyde in the cytosol. 1,2-Ethanediol:NAD+ oxidoreductase (EC 1.1.1.77), encoded by WP_003808254.1.
- NAD + 1,2-Propanediol ⇌ H+ + NADH + L-Lactaldehyde in the cytosol. Propane-1,2-diol:NAD+ oxidoreductase (EC 1.1.1.77), encoded by WP_003808254.1.
- NAD + (2S)-propane-1,2-diol ⇌ H+ + NADH + L-Lactaldehyde in the cytosol. (S)-Propane-1,2-diol:NAD+ oxidoreductase (EC 1.1.1.77), encoded by WP_003808254.1.
- NAD + (R)-1,2-Propanediol ⇌ H+ + NADH + D-Lactaldehyde in the cytosol. (R)-Propane-1,2-diol:NAD+ oxidoreductase (EC 1.1.1.77), encoded by WP_003808254.1.
- Ribose 1,5-bisphosphate ⇌ 2 H+ + D-Ribulose 1,5-bisphosphate in the cytosol. ribose 1,5-bisphosphate isomerase (EC 5.3.1.29), encoded by WP_003810046.1.